Francisella_tularensis_subsp._novicida_U112_SEED_model (yw595/SEED), a genome-scale metabolic model of Francisella tularensis subsp. novicida U112: subsystems with one or two reactions

Inositol catabolism
1. myo-Inositol 4-phosphate phosphahydrolase, EC 3.1.3.25
   H2O + Inositol 4-phosphate → Phosphate + H+ + L-Inositol  (cytosol)
   Genes: peg.1322
2. 1D-myo-Inositol 3-phosphate phosphahydrolase, EC 3.1.3.25
   H2O + Inositol 3-phosphate → Phosphate + H+ + L-Inositol  (cytosol)
   Genes: peg.1322

Fermentations: Mixed acid
1. ATP:acetate phosphotransferase, EC 2.7.2.15
   ATP + Acetate + H+ ⇌ ADP + Acetylphosphate  (cytosol)
   Genes: peg.124

Acetyl-CoA fermentation to Butyrate
1. (S)-3-Hydroxybutanoyl-CoA:NAD+ oxidoreductase, EC 1.1.1.35
   NAD + (S)-3-Hydroxybutyryl-CoA ⇌ NADH + H+ + Acetoacetyl-CoA  (cytosol)
   Genes: peg.1411

Butanol Biosynthesis
1. (S)-3-Hydroxybutanoyl-CoA hydro-lyase, EC 4.2.1.17
   (S)-3-Hydroxybutyryl-CoA ⇌ H2O + Crotonyl-CoA  (cytosol)
   Genes: peg.1411
2. Butanoyl-CoA:(acceptor) 2,3-oxidoreductase, EC 1.3.1.44
   NADH + H+ + Crotonyl-CoA → NAD + Butyryl-CoA  (cytosol)
   Genes: peg.1410

Pyruvate Alanine Serine Interconversions
1. L-serine ammonia-lyase, EC 4.3.1.15
   L-Serine → NH3 + Pyruvate  (cytosol)
   Genes: peg.742

Alanine biosynthesis
1. L-Valine:2-oxoglutarate aminotransferase, EC 2.6.1.6
   2-Oxoglutarate + L-Valine ⇌ L-Glutamate + 3-Methyl-2-oxobutanoate  (cytosol)
   Genes: peg.62
2. L-Alanine racemase, EC 5.1.1.1
   L-Alanine ⇌ D-Alanine  (cytosol)
   Genes: (peg.318) or (peg.738)

Threonine degradation
1. Succinyl-CoA:glycine C-succinyl-transferase(decarboxylating), EC 2.3.1.37
   Acetyl-CoA + Glycine ⇌ CoA + L-2-Amino-acetoacetate  (cytosol)
   Genes: peg.617
2. L-Threonine:NAD+ oxidoreductase, EC 1.1.1.103
   NAD + L-Threonine ⇌ NADH + H+ + L-2-Amino-acetoacetate  (cytosol)
   Genes: peg.616

Methicillin resistance in Staphylococci
1. UDP-N-acetylmuramoyl-L-alanyl-D-glutamate:meso-2,6-, EC 6.3.2.13
   ATP + meso-2,6-Diaminopimelate + UDP-N-acetylmuramoyl-L-alanyl-D-glutamate → ADP + Phosphate + H+ + UDP-N-acetylmuramoyl-L-alanyl-D-gamma-glutamyl-meso-2-6-diaminopimelate  (cytosol)
   Genes: peg.512

D-ribose utilization
1. ATP:D-ribose 5-phosphotransferase, EC 2.7.1.15
   ATP + D-Ribose ⇌ ADP + ribose-5-phosphate  (cytosol)
   Genes: (peg.1192) or (peg.1733)
2. D-Ribose-5-phosphate ketol-isomerase, EC 5.3.1.6
   ribose-5-phosphate ⇌ D-Ribulose5-phosphate  (cytosol)
   Genes: peg.1172

Carotenoids
1. Dimethylallyl-diphosphate:isopentenyl-diphosphate, EC 2.5.1.10
   Isopentenyldiphosphate + DMAPP → PPi + Geranyldiphosphate  (cytosol)
   Genes: (peg.1442) or (peg.912)
2. Geranyl-diphosphate:isopentenyl-diphosphate geranyltrans-transferase, EC 2.5.1.10
   Isopentenyldiphosphate + Geranyldiphosphate → PPi + Farnesyldiphosphate  (cytosol)
   Genes: (peg.1442) or (peg.912)

Fermentations: Lactate
1. (R)-Lactate:NAD+ oxidoreductase, EC 1.1.1.28
   NAD + D-Lactate ⇌ NADH + Pyruvate + H+  (cytosol)
   Genes: peg.1722

Inorganic Sulfur Assimilation
1. ATP:sulfate adenylyltransferase, EC 2.7.7.4
   ATP + Sulfate + H+ ⇌ PPi + APS  (cytosol)
   Genes: (peg.917) or (peg.920)
2. ATP:adenylylsulfate 3'-phosphotransferase, EC 2.7.1.25
   ATP + APS ⇌ ADP + 3-phosphoadenylylsulfate  (cytosol)
   Genes: peg.916

Valine degradation
1. 3-Hydroxy-2-methylpropanoate:NAD+ oxidoreductase, EC 1.1.1.31
   NAD + 3-Hydroxyisobutyrate ⇌ NADH + H+ + 3-Oxo-2-methylpropanoate  (cytosol)
   Genes: peg.1411
2. (S)-3-Hydroxyisobutyryl-CoA hydro-lyase, EC 4.2.1.17
   H2O + Methacrylyl-CoA ⇌ (S)-3-Hydroxyisobutyryl-CoA  (cytosol)
   Genes: peg.1411

Lysine degradation
1. L-Lysine 2,3-aminomutase, EC 5.4.3.2
   L-Lysine ⇌ L-beta-Lysine  (cytosol)
   Genes: peg.715
2. L-Lysine carboxy-lyase, EC 4.1.1.18
   L-Lysine + H+ → CO2 + Cadaverine  (cytosol)
   Genes: peg.497

Arginine and Ornithine Degradation
1. L-1-Pyrroline-5-carboxylate:NAD+ oxidoreductase, EC 1.5.1.12
   2 H2O + NAD + 1-Pyrroline-5-carboxylate ⇌ NADH + L-Glutamate + H+  (cytosol)
   Genes: peg.1119
2. L-Ornithine ammonia-lyase(cyclizing), EC 4.3.1.12
   Ornithine → NH3 + H+ + L-Proline  (cytosol)
   Genes: peg.1417

Nudix proteins (nucleoside triphosphate hydrolases)
1. dUTP nucleotidohydrolase, EC 3.6.1.23
   H2O + dUTP → PPi + dUMP  (cytosol)
   Genes: peg.236

One-carbon metabolism by tetrahydropterines
1. 10-Formyltetrahydrofolate amidohydrolase, EC 3.5.1.10
   H2O + 10-Formyltetrahydrofolate → Formate + H+ + Tetrahydrofolate  (cytosol)
   Genes: peg.620
2. 5-Formyltetrahydrofolate cyclo-ligase (ADP-forming), EC 6.3.3.2
   ATP + 5-Formyltetrahydrofolate → ADP + Phosphate + 5-10-Methenyltetrahydrofolate  (cytosol)
   Genes: peg.1221

Serine Biosynthesis
1. 3-Phospho-D-glycerate:NAD+ 2-oxidoreductase, EC 1.1.1.95
   NAD + 3-Phosphoglycerate ⇌ NADH + H+ + 3-Phosphonooxypyruvate  (cytosol)
   Genes: peg.1231
2. 3-Phosphoserine:2-oxoglutarate aminotransferase, EC 2.6.1.52
   2-Oxoglutarate + phosphoserine ⇌ L-Glutamate + 3-Phosphonooxypyruvate  (cytosol)
   Genes: peg.945

Threonine anaerobic catabolism gene cluster
1. ATP:acetate phosphotransferase, EC 2.7.2.1
   ATP + H+ + Propionate ⇌ ADP + Propionyl phosphate  (cytosol)
   Genes: peg.124

Thiamin biosynthesis
1. ATP:thiamin pyrophosphotransferase, EC 2.7.6.2
   ATP + Thiamin ⇌ AMP + TPP  (cytosol)
   Genes: peg.653

N-linked Glycosylation in Bacteria
1. UDPglucose 4-epimerase, EC 5.1.3.2
   UDP-glucose ⇌ UDP-galactose  (cytosol)
   Genes: (peg.1201) or (peg.1398)

Protein Acetylation and Deacetylation in Bacteria
1. Acetate:CoA ligase (AMP-forming), EC 6.2.1.1
   ATP + CoA + Acetate + H+ ⇌ PPi + AMP + Acetyl-CoA  (cytosol)
   Genes: peg.722

Biphenyl Degradation
1. 2-oxopent-4-enoate hydratase, EC 4.2.1.80
   H2O + Oxopent-4-enoate → 4-Hydroxy-2-oxovalerate  (cytosol)
   Genes: peg.890

Di-Inositol-Phosphate biosynthesis
1. myo-Inositol 1-phosphate phosphahydrolase, EC 3.1.3.25
   H2O + Inositol 1-phosphate → Phosphate + H+ + L-Inositol  (cytosol)
   Genes: peg.1322

Methylcitrate cycle
1. Propanoate:CoA ligase (AMP-forming), EC 6.2.1.1
   PPi + Propionyladenylate → ATP + H+ + Propionate  (cytosol)
   Genes: peg.722
2. Propinol adenylate:CoA ligase (AMP-forming), EC 6.2.1.1
   CoA + Propionyladenylate → AMP + Propionyl-CoA  (cytosol)
   Genes: peg.722

Polyamine Metabolism
1. Methylthioadenosine methylthioribohydrolase, EC 3.2.2.9
   H2O + 5-Methylthioadenosine ⇌ Adenine + 5-Methylthio-D-ribose  (cytosol)
   Genes: peg.487

Protection from Reactive Oxygen Species
1. Superoxide:superoxide oxidoreductase, EC 1.15.1.1
   2 O2- → O2 + H2O2  (cytosol)
   Genes: (peg.1611) or (peg.405)
2. hydrogen-peroxide:hydrogen-peroxide oxidoreductase, EC 1.11.1.21, 1.11.1.6
   2 H2O2 → 2 H2O + O2  (cytosol)
   Genes: peg.624

Leucine Degradation and HMG-CoA Metabolism
1. L-Leucine:2-oxoglutarate aminotransferase, EC 2.6.1.6
   2-Oxoglutarate + L-Leucine ⇌ L-Glutamate + 4MOP  (cytosol)
   Genes: peg.62

Phenylalanine synthesis
1. Prephenate hydro-lyase (decarboxylating), EC 4.2.1.91
   H+ + Prephenate → H2O + CO2 + Phenylpyruvate  (cytosol)
   Genes: peg.740

Glycerolipid and Glycerophospholipid Metabolism in Bacteria
1. ATP:(R)-glycerate 3-phosphotransferase, EC 2.7.1.31
   ATP + Glycerate ⇌ ADP + 3-Phosphoglycerate  (cytosol)
   Genes: peg.665

Glutathione synthesis
1. L-Glutamate:L-cysteine gamma-ligase (ADP-forming), EC 6.3.2.2
   ATP + L-Glutamate + L-Cysteine → ADP + Phosphate + H+ + gamma-Glutamylcysteine  (cytosol)
   Genes: peg.280
2. gamma-L-Glutamyl-L-cysteine:glycine ligase (ADP-forming), EC 6.3.2.3
   ATP + Glycine + gamma-Glutamylcysteine → ADP + Phosphate + GSH + H+  (cytosol)
   Genes: peg.797

Trehalose Uptake and Utilization
1. alpha,alpha-Trehalose glucohydrolase, EC 3.2.1.28
   H2O + TRHL ⇌ 2 D-Glucose  (cytosol)
   Genes: peg.1304

LOS core oligosaccharide biosynthesis
1. sedoheptulose 7-phosphate isomerase, EC 5.-.-.-
   Sedoheptulose7-phosphate ⇌ D-Glycero-D-manno-heptose7-phosphate  (cytosol)
   Genes: peg.102

Menaquinone and Phylloquinone Biosynthesis
1. O-Succinylbenzoate:CoA ligase (AMP-forming), EC 6.2.1.26
   ATP + CoA + H+ + Succinylbenzoate → PPi + AMP + Succinylbenzoyl-CoA  (cytosol)
   Genes: peg.813
2. rxn04674, EC 2.1.1.-
   S-Adenosyl-L-methionine + Demethylphylloquinone → S-Adenosyl-homocysteine + H+ + Vitamin K1  (cytosol)
   Genes: peg.461

Mannose Metabolism
1. D-Mannose 6-phosphate 1,6-phosphomutase, EC 5.4.2.8
   D-mannose-6-phosphate ⇌ D-Mannose1-phosphate  (cytosol)
   Genes: peg.1389

Calvin-Benson cycle
1. Sedoheptulose 1,7-bisphosphate D-glyceraldehyde-3-phosphate-lyase, EC 4.1.2.13
   Sedoheptulose 1,7-bisphosphate ⇌ Glycerone-phosphate + D-Erythrose4-phosphate  (cytosol)
   Genes: peg.1305

Siderophore enterobactin biosynthesis and ferric enterbactin transport
1. Isochorismate pyruvate-hydrolase, EC 3.3.2.1
   H2O + Isochorismate → Pyruvate + 2,3-Dihydroxy-2,3-dihydrobenzoate  (cytosol)
   Genes: peg.1086

Serine-glyoxylate cycle
1. 5,10-Methenyltetrahydrofolate 5-hydrolase(decyclizing), EC 6.3.4.3
   H2O + 5-10-Methenyltetrahydrofolate ⇌ H+ + 10-Formyltetrahydrofolate  (cytosol)
   Genes: peg.417

Propanediol utilization
1. acetyl-CoA:phosphate acetyltransferase, EC 2.3.1.8
   Phosphate + H+ + Propionyl-CoA ⇌ CoA + Propionyl phosphate  (cytosol)
   Genes: peg.125

Catechol branch of beta-ketoadipate pathway
1. 2,5-Dihydro-5-oxofuran-2-acetate lyase (decyclizing), EC 5.5.1.1
   Muconolactone ⇌ H+ + cis,cis-Muconate  (cytosol)
   Genes: peg.693

Respiratory dehydrogenases 1
1. (S)-Lactate:ferricytochrome-c 2-oxidoreductase, EC 1.1.2.3
   2 Cytochrome c3+ + L-Lactate ⇌ Pyruvate + 2 H+ + 2 Cytochrome c2+  (cytosol)
   Genes: (peg.218) or (peg.981)

tRNA processing
1. Uracil hydro-lyase (adding D-ribose 5-phosphate), EC 4.2.1.70
   Uracil + ribose-5-phosphate ⇌ H2O + Pseudouridine 5'-phosphate  (cytosol)
   Genes: (peg.1246 and peg.1625 and peg.935) or (peg.1434 and peg.888)

dTDP-rhamnose synthesis
1. dTDPglucose 4,6-hydro-lyase, EC 4.2.1.46
   dTDPglucose → H2O + dTDP-4-oxo-6-deoxy-D-glucose  (cytosol)
   Genes: peg.1391

Glu-tRNA(Gln) transamidation
1. L-Glutamate:tRNA(Glu) ligase (AMP-forming), EC 6.1.1.24
   ATP + L-Glutamate + H+ + tRNA-Glu → PPi + AMP + L-Glutamyl-tRNA-Glu  (cytosol)
   Genes: peg.223

Glycolate, glyoxylate interconversions
1. 2-Phosphoglycolate phosphohydrolase, EC 3.1.3.18
   H2O + 2-Phosphoglycolate → Phosphate + H+ + Glycolate  (cytosol)
   Genes: peg.574

Chorismate Synthesis
1. Chorismate pyruvatemutase, EC 5.4.99.5
   Chorismate → Prephenate  (cytosol)
   Genes: (peg.33) or (peg.349)

tRNA modification Archaea Henri
1. GTP 7,8-8,9-dihydrolase, EC 3.5.4.16
   H2O + GTP → Formate + H+ + 7,8-Dihydroneopterin 3'-triphosphate  (cytosol)
   Genes: peg.822

Methionine Salvage
1. 5'-Methylthioadenosine:orthophosphate, EC 2.4.2.28
   Phosphate + H+ + 5-Methylthioadenosine ⇌ Adenine + methylthioribose-1-phosphate  (cytosol)
   Genes: (peg.811) or (peg.889)